One subsystem of 1262883.0 (lanl/friendlyNets), a genome-scale metabolic model of Eubacterium sp. CAG:192: 3 reactions.
The model file names no subsystems; reactions are grouped by the subsystem or pathway that their identifiers have in BiGG, VMH, KEGG or MetaCyc, so a group may be only a fragment of its pathway.

reaction | equation | compartment | EC | gene rule | PMID
rxn42332_c0 | (2R)-2-azaniumyl-4-{[(2R)-2-azaniumyl-2-carboxylatoethyl]sulfanyl}butanoate → Homocysteine + Dehydroalanine | cytosol | - | - | -
rxn41492_c0 | Dehydroalanine → 2-iminiopropanoate | cytosol | - | - | -
rxn44493_c0 | H2O + 2-iminiopropanoate → NH3 + Pyruvate | cytosol | - | - | -

Subsystem: L-methionine biosynthesis I